Cardiolipin Biosynthesis CL(18:1(9Z)/14:0/18:1(9Z)/18:4(6Z,9Z,12Z,15Z)) (SMP0213905)

Organism: Homo sapiens
Category: Metabolite Pathway / Metabolic

Description:
Cardiolipin (CL) is an important component of the inner mitochondrial membrane where it constitutes about 20% of the total lipid composition. It is essential for the optimal function of numerous enzymes that are involved in mitochondrial energy metabolism (Wikipedia). Cardiolipin biosynthesis occurs mainly in the mitochondria, but there also exists an alternative synthesis route for CDP-diacylglycerol that takes place in the endoplasmic reticulum. This second route may supplement this pathway. All membrane-localized enzymes are coloured dark green in the image. First, dihydroxyacetone phosphate (or glycerone phosphate) from glycolysis is used by the cytosolic enzyme glycerol-3-phosphate dehydrogenase [NAD(+)] to synthesize sn-glycerol 3-phosphate. Second, the mitochondrial outer membrane enzyme glycerol-3-phosphate acyltransferase esterifies an acyl-group to the sn-1 position of sn-glycerol 3-phosphate to form 1-acyl-sn-glycerol 3-phosphate (lysophosphatidic acid or LPA). Third, the enzyme 1-acyl-sn-glycerol-3-phosphate acyltransferase converts LPA into phosphatidic acid (PA or 1,2-diacyl-sn-glycerol 3-phosphate) by esterifying an acyl-group to the sn-2 position of the glycerol backbone. PA is then transferred to the inner mitochondrial membrane to continue cardiolipin synthesis. Fourth, magnesium-dependent phosphatidate cytidylyltransferase catalyzes the conversion of PA into CDP-diacylglycerol. Fifth, CDP-diacylglycerol--glycerol-3-phosphate 3-phosphatidyltransferase synthesizes phosphatidylglycerophosphate (PGP). Sixth, phosphatidylglycerophosphatase and protein-tyrosine phosphatase dephosphorylates PGP to form phosphatidylglycerol (PG). Last, cardiolipin synthase catalyzes the synthesis of cardiolipin by transferring a phosphatidyl group from a second CDP-diacylglycerol to PG. It requires a divalent metal cation cofactor.

Proteins:
Glycerol-3-phosphate dehydrogenase [NAD(+)], cytoplasmic (GPD1, P21695); 1-Acyl-sn-glycerol-3-phosphate acyltransferase epsilon (AGPAT5, Q9NUQ2); Phosphatidate cytidylyltransferase 2 (CDS2, O95674); CDP-diacylglycerol--glycerol-3-phosphate 3-phosphatidyltransferase, mitochondrial (PGS1, Q32NB8); Phosphatidylglycerophosphatase and protein-tyrosine phosphatase 1 (PTPMT1, Q8WUK0); Cardiolipin synthase (CRLS1, Q9UJA2); Glycerol-3-phosphate acyltransferase

Genes in the diagram:
GPAM

Metabolites:
CDP-DG(18:1(9Z)/14:0); Coenzyme A; Cytidine monophosphate; Cytidine triphosphate; Dihydroxyacetone phosphate; Glycerol 3-phosphate; Hydrogen Ion; LysoPA(18:1(9Z)/0:0); NAD; NADH; Oleoyl-CoA; PA(18:1(9Z)/14:0); PG(16:0/16:0); PGP(18:1(9Z)/14:0); Phosphate; Pyrophosphate; Tetradecanoyl-CoA ; Water

Reactions among these elements:
1. Dihydroxyacetone phosphate + NADH => Glycerol 3-phosphate + NAD; catalyst: Glycerol-3-phosphate dehydrogenase [NAD(+)], cytoplasmic (GPD1)
2. Oleoyl-CoA + Glycerol 3-phosphate => Coenzyme A + LysoPA(18:1(9Z)/0:0); catalyst: Glycerol-3-phosphate acyltransferase (GPAM), glycerol-3-phosphate acyltransferase

References:
PMID 16678169, PMID 21173190, PMID 22409430, PMID 18238778, PMID 16460752, PMID 24549054, PMID 7772607, PMID 14702039, PMID 17974005